One subsystem of GCA_013009555.1 (dienerlab/2026_strain_course), a genome-scale metabolic model of an organism or community that the file does not name: 4 reactions and 3 genes.

1. N-Acetyl-D-glucosamine-6-phosphate amidohydrolase, EC 3.5.1.25
   H2O + N-Acetyl-D-glucosamine 6-phosphate => Acetate + D-Glucosamine phosphate  (cytosol)
   Genes: CP046176_1_3153 or CP046176_1_3292

2. N-Acetyl-D-galactosamine 6-phosphate amidohydrolase, EC 3.5.1.25
   H2O + N-Acetyl-D-galactosamine 6-phosphate <=> Acetate + D-Galactosamine 6-phosphate  (cytosol)
   Genes: CP046176_1_3153 or CP046176_1_3292

3. D-glucosamine-6-phosphate aminohydrolase (ketol isomerizing), EC 3.5.99.6
   H2O + D-Glucosamine phosphate => NH3 + D-fructose-6-phosphate  (cytosol)
   Genes: CP046176_1_3138

4. D-glucosamine-6-phosphate aminohydrolase (ketol isomerizing), EC 3.5.99.6
   H2O + D-Glucosamine phosphate => NH3 + 6-O-phosphonato-beta-D-fructofuranose  (cytosol)
   Genes: CP046176_1_3138

Genes: CP046176_1_3138, CP046176_1_3153, CP046176_1_3292

Subsystem: N-acetylglucosamine degradation I